One subsystem of Path2Models BMID000000140288, a genome-scale metabolic model of Mesorhizobium sp. (strain BNC1): 16 reactions and 33 genes.
The model assigns no subsystems; reactions are grouped by the KEGG pathway of their KEGG reaction, so a group may be only a fragment of its pathway. Arrows are two-way because the pipeline did not curate directions.

1. ATP:L-aspartate 4-phosphotransferase, EC 2.7.2.4
   ATP + L-aspartate(1-) ⇌ 4-phosphonato-L-aspartic acid(2-) + ADP  (intracellular)
   Genes: Meso_3001 or MetaCyc_GI09_3055_MONOMER

2. L-Aspartate-4-semialdehyde:NADP+ oxidoreductase (phosphorylating), EC 1.2.1.11
   H(+) + 4-phosphonato-L-aspartic acid(2-) + NADPH ⇌ L-aspartate 4-semialdehyde + NADP(+) + phosphate  (intracellular)
   Genes: Meso_3384 or MetaCyc_GI09_832_MONOMER or MetaCyc_GI09_3444_MONOMER

3. L-Homoserine:NAD+ oxidoreductase, EC 1.1.1.3
   H(+) + NADH(2-) + L-aspartate 4-semialdehyde ⇌ L-homoserine zwitterion + NAD(+)  (intracellular)
   Genes: Meso_1922

4. L-homoserine:NADP+ oxidoreductase, EC 1.1.1.3
   H(+) + L-aspartate 4-semialdehyde + NADPH ⇌ L-homoserine zwitterion + NADP(+)  (intracellular)
   Genes: Meso_1922 or MetaCyc_GI09_1955_MONOMER

5. 2,3,4,5-Tetrahydrodipicolinate:NADP+ oxidoreductase, EC 1.3.1.26
   H(+) + NADPH + (S)-2,3-dihydrodipicolinate ⇌ (S)-2,3,4,5-tetrahydrodipicolinate(2-) + NADP(+)  (intracellular)
   Genes: Meso_3592

6. 2,3,4,5-Tetrahydrodipicolinate:NAD+ oxidoreductase, EC 1.3.1.26
   H(+) + NADH(2-) + (S)-2,3-dihydrodipicolinate ⇌ (S)-2,3,4,5-tetrahydrodipicolinate(2-) + NAD(+)  (intracellular)
   Genes: Meso_3592

7. Succinyl-CoA:2,3,4,5-tetrahydropyridine-2,6-dicarboxylate N-succinyltransferase, EC 2.3.1.117
   H2O + (S)-2,3,4,5-tetrahydrodipicolinate(2-) + succinyl-CoA(5-) ⇌ CoA + L-2-succinylamino-6-oxoheptanedioate(3-)  (intracellular)
   Genes: Meso_0387

8. N-Succinyl-L-2,6-diaminoheptanedioate:2-oxoglutarate amino-transferase, EC 2.6.1.17
   L-2-succinylamino-6-oxoheptanedioate(3-) + L-glutamate ⇌ N-(3-carboxylatopropionyl)-LL-2,6-diaminopimelate(2-) + 2-oxoglutarate  (intracellular)
   Genes: Meso_0009 or MetaCyc_GI09_9_MONOMER

9. N-Succinyl-LL-2,6-diaminoheptanedioate amidohydrolase, EC 3.5.1.18
   succinate(2-) + (2S,6S)-2,6-diaminopimelic acid dizwitterion ⇌ N-(3-carboxylatopropionyl)-LL-2,6-diaminopimelate(2-) + H2O  (intracellular)
   Genes: Meso_0389 or MetaCyc_GI09_395_MONOMER

10. R04336, EC 3.5.99.-
   H(+) + H2O + (S)-2,3,4,5-tetrahydrodipicolinate(2-) ⇌ (S)-2-amino-6-oxopimelate  (intracellular)

11. L-aspartate-4-semialdehyde hydro-lyase [adding pyruvate and cyclizing; (2S,4S)-4-hydroxy-2,3,4,5-tetrahydrodipicolinate-forming], EC 4.3.3.-, 4.3.3.7
   pyruvate + L-aspartate 4-semialdehyde ⇌ H(+) + H2O + (4S)-4-hydroxy-2,3,4,5-tetrahydro-(2S)-dipicolinate  (intracellular)
   Genes: Meso_0941 or Meso_2568 or Meso_3139 or Meso_3758 or Meso_4464 or MetaCyc_GI09_4536_MONOMER or MetaCyc_GI09_952_MONOMER or MetaCyc_GI09_2613_MONOMER or MetaCyc_GI09_3195_MONOMER or MetaCyc_GI09_3821_MONOMER

12. UDP-N-acetylmuramoyl-L-alanyl-D-glutamyl-meso-2,6-diaminoheptanedioate:D-alanyl-D-alanine ligase(ADP-forming), EC 6.3.2.10, 6.3.2.15
   H(+) + UDP-N-acetylmuramoyl-L-alanyl-D-glutamyl-6-carboxy-L-lysyl-D-alanyl-D-alanine + ADP + phosphate ⇌ UDP-N-acetylmuramoyl-L-alanyl-D-gamma-glutamyl-meso-2,6-diaminoheptanedioate(4-) + ATP + D-alanyl-D-alanine  (intracellular)
   Genes: Meso_2011 or MetaCyc_GI09_2045_MONOMER

13. UDP-N-acetylmuramoyl-L-alanyl-D-glutamate:(L)-meso-2,6-diaminoheptanedioate gamma-ligase (ADP-forming), EC 6.3.2.13
   H(+) + UDP-N-acetylmuramoyl-L-alanyl-D-gamma-glutamyl-meso-2,6-diaminoheptanedioate(4-) + ADP + phosphate ⇌ ATP + meso-2,6-diaminopimelic acid dizwitterion + UDP-N-acetylmuramoyl-L-alanyl-D-glutamate(4-)  (intracellular)
   Genes: Meso_2012 or MetaCyc_GI09_2046_MONOMER

14. LL-2,6-Diaminoheptanedioate 2-epimerase, EC 5.1.1.7
   (2S,6S)-2,6-diaminopimelic acid dizwitterion ⇌ meso-2,6-diaminopimelic acid dizwitterion  (intracellular)
   Genes: Meso_3391 or MetaCyc_GI09_3451_MONOMER

15. meso-2,6-diaminoheptanedioate carboxy-lyase (L-lysine-forming), EC 4.1.1.20
   H(+) + meso-2,6-diaminopimelic acid dizwitterion ⇌ CO(2) + L-lysinium(1+)  (intracellular)
   Genes: Meso_3040 or MetaCyc_GI09_2062_MONOMER or MetaCyc_GI09_3095_MONOMER

16. 2-Hydroxybutane-1,2,4-tricarboxylate hydro-lyase, EC 4.2.1.114, 4.2.1.36, 4.2.1.79
   H2O + but-1-ene-1,2,4-tricarboxylate ⇌ (2R)-homocitrate  (intracellular)
   Genes: Meso_3357

Genes: Meso_3001, MetaCyc_GI09_3055_MONOMER, Meso_3384, MetaCyc_GI09_832_MONOMER, MetaCyc_GI09_3444_MONOMER, Meso_1922, MetaCyc_GI09_1955_MONOMER, Meso_2011, MetaCyc_GI09_2045_MONOMER, Meso_0941, Meso_2568, Meso_3139, Meso_3758, Meso_4464, MetaCyc_GI09_4536_MONOMER, MetaCyc_GI09_952_MONOMER, MetaCyc_GI09_2613_MONOMER, MetaCyc_GI09_3195_MONOMER, MetaCyc_GI09_3821_MONOMER, Meso_3592, Meso_0387, Meso_0009, MetaCyc_GI09_9_MONOMER, Meso_0389, MetaCyc_GI09_395_MONOMER, Meso_3391, MetaCyc_GI09_3451_MONOMER, Meso_3040, MetaCyc_GI09_2062_MONOMER, MetaCyc_GI09_3095_MONOMER, Meso_2012, MetaCyc_GI09_2046_MONOMER, Meso_3357

Subsystem: Lysine biosynthesis